One subsystem of Comamonas testosteroni S28 (Dengtongchu/Genome-metabolic-model), a genome-scale metabolic model of Comamonas testosteroni: 19 reactions and 12 genes.
The model file names no subsystems; reactions are grouped by the subsystem or pathway that their identifiers have in BiGG, VMH, KEGG or MetaCyc, so a group may be only a fragment of its pathway.

reaction | equation | compartment | EC | gene rule | PMID
4-Coumarate:Coa Ligase (AMP-Forming) | Trans 4 Hydroxycinnamate + ATP + Coenzyme A => AMP + P coumaroyl CoA C30H38N7O18P3S1 + Diphosphate | cytosol | 6.2.1.12 | NODE_2_length_718763_cov_73_423519_438 | -
Enoyl CoA hydratasealdolase | P coumaroyl CoA C30H38N7O18P3S1 + H2O => 4-Hydroxybenzaldehyde + Acetyl-CoA | cytosol | - | - | -
4 hydroxybenzoate NADPHoxygen oxidoreductase  3 hydroxylating | 4-Hydroxybenzoate + H+ + Nicotinamide adenine dinucleotide phosphate - reduced + O2 => 3,4-Dihydroxybenzoate + H2O + Nicotinamide adenine dinucleotide phosphate | cytosol | 1.14.13.2, 1.14.13.33 | NODE_1_length_785287_cov_50_781801_235 | -
Protocatechuate 3 4 dioxygenase | 3,4-Dihydroxybenzoate + O2 => Cis,cis-Butadiene-1,2,4-tricarboxylate + 2 H+ | cytosol | 1.13.11.3 | NODE_2_length_718763_cov_73_423519_407 | -
3 carboxy cis cis muconate cycloisomerase | Cis,cis-Butadiene-1,2,4-tricarboxylate + H+ => 4-Carboxymuconolactone | cytosol | 5.5.1.2 | - | -
Feruloyl coenzyme A synthetase  AMP forming | 3,4-Dihydroxy-trans-cinnamate + ATP + Coenzyme A => AMP + Caffeoyl-CoA + Diphosphate | cytosol | 6.2.1.12 | NODE_2_length_718763_cov_73_423519_438 | -
Enoyl CoA hydratasealdolase | Caffeoyl-CoA + H2O => 3,4-dihydroxybenzaldehyde + Acetyl-CoA | cytosol | - | - | -
Vanillin NAD oxidoreductase  34dhbald | 3,4-dihydroxybenzaldehyde + H2O + Nicotinamide adenine dinucleotide => 3,4-Dihydroxybenzoate + 2 H+ + Nicotinamide adenine dinucleotide - reduced | cytosol | - | NODE_6_length_353287_cov_68_520037_235 | -
Catechol 1,2-dioxygenase; | Catechol + O2 => Cis,cis-Muconate + 2 H+ | cytosol | 1.13.11.1 | - | -
Muconate cycloisomerase | Cis,cis-Muconate + H+ <=> Mucolactone | cytosol | 5.5.1.1 | NODE_3_length_556837_cov_78_686159_137 | -
Mucolactone isomerase | Mucolactone <=> 5-Oxo-4,5-dihydrofuran-2-acetate | cytosol | 5.3.3.4 | NODE_5_length_373865_cov_75_015959_155 | -
3-oxoadipate enol-lactone hydrolase | 5-Oxo-4,5-dihydrofuran-2-acetate + H2O => 3-Oxoadipate + H+ | cytosol | 3.1.1.24 | NODE_5_length_373865_cov_75_015959_150 | -
3-oxoadipate CoA-transferase | 3-Oxoadipate + Succinyl-CoA => 3-Oxoadipyl-CoA + Succinate | cytosol | 2.8.3.6 | NODE_5_length_373865_cov_75_015959_146 and NODE_5_length_373865_cov_75_015959_147 | -
Coniferyl alcohol dehydrogenase | Coniferol + Nicotinamide adenine dinucleotide => Coniferyl aldehyde + H+ + Nicotinamide adenine dinucleotide - reduced | cytosol | - | - | -
Coniferyl aldehyde dehydrogenase | Coniferyl aldehyde + H2O + Nicotinamide adenine dinucleotide => Ferulate + 2 H+ + Nicotinamide adenine dinucleotide - reduced | cytosol | 1.2.1.68 | NODE_6_length_353287_cov_68_520037_136 | -
Feruloyl coenzyme A synthetase  AMP forming | ATP + Coenzyme A + Ferulate => AMP + Feruloyl-CoA + Diphosphate | cytosol | 6.2.1.12, 6.2.1.34 | NODE_2_length_718763_cov_73_423519_438 | -
Enoyl coa hydratasealdolase | Feruloyl-CoA + H2O => Acetyl-CoA + Vanillin | cytosol | 4.1.2.41 | - | -
VanillinNAD oxidoreductase | H2O + Nicotinamide adenine dinucleotide + Vanillin => 2 H+ + Nicotinamide adenine dinucleotide - reduced + Vanillate | cytosol | 1.2.1.67 | NODE_6_length_353287_cov_68_520037_235 | -
Vanillateoxygen oxidoreductase  demethylating | H+ + Nicotinamide adenine dinucleotide - reduced + O2 + Vanillate => 3,4-Dihydroxybenzoate + Formaldehyde + H2O + Nicotinamide adenine dinucleotide | cytosol | 1.14.13.82 | NODE_2_length_718763_cov_73_423519_374 and NODE_2_length_718763_cov_73_423519_378 | -

Subsystem: Aromatic Compounds Degradation, B Ketoadipate pathway